One subsystem of AGORA2 Staphylococcus aureus D30, a genome-scale metabolic model of Staphylococcus aureus D30, version 2.01: 10 reactions and 4 genes.

1. DCMP Deaminase, EC 3.5.4.12
   dCMP + H2O + H+ <-> dUMP + Ammonium  (cytosol)
   Genes: SAD30_RS07855

2. 5-Nucleotidase (dUMP), EC 3.1.3.5, 3.1.3.89
   dUMP + H2O -> Deoxyuridine + phosphate  (cytosol)
   Genes: SAD30_RS11975

3. 5-Nucleotidase (UMP), EC 3.1.3.5
   H2O + UMP -> phosphate + Uridine  (cytosol)
   Genes: SAD30_RS11975

4. Pyrimidine-Nucleoside Phosphorylase (Uracil), EC 2.4.2.2, 2.4.2.3
   phosphate + Uridine <-> alpha-D-Ribose 1-phosphate + uracil  (cytosol)
   Genes: SAD30_RS10890

5. pyrimidine nucleoside phosphorylase cytosine, EC 2.4.2.2
   cytosine + alpha-D-Ribose 1-phosphate <-> Cytidine + phosphate  (cytosol)
   Genes: SAD30_RS10890

6. Cytidine Deaminase, EC 3.5.4.5
   Cytidine + H2O + H+ -> Ammonium + Uridine  (cytosol)
   Genes: SAD30_RS10475

7. 5-Nucleotidase (dCMP), EC 3.1.3.5, 3.1.3.89
   dCMP + H2O -> Deoxycytidine + phosphate  (cytosol)
   Genes: SAD30_RS11975

8. Deoxycytidine Deaminase, EC 3.5.4.5
   Deoxycytidine + H2O + H+ -> Deoxyuridine + Ammonium  (cytosol)
   Genes: SAD30_RS10475

9. 5-Nucleotidase (CMP), EC 3.1.3.5, 3.1.3.91
   CMP + H2O -> Cytidine + phosphate  (cytosol)
   Genes: SAD30_RS11975

10. 5-Nucleotidase (dTMP), EC 3.1.3.35, 3.1.3.5, 3.1.3.89
   dTMP + H2O -> phosphate + Thymidine  (cytosol)
   Genes: SAD30_RS11975

Subsystem: Pyrimidine catabolism